Achromobacter_insuavis_AXX-A_fna_assembly_RAST_fbamodel_SEED_model (opencobra/COBRA.papers): Lysine degradation
Organism: Achromobacter insuavis
3 reactions and 9 genes.
The model file names no subsystems; reactions are grouped by the subsystem or pathway that their identifiers have in BiGG, VMH, KEGG or MetaCyc, so a group may be only a fragment of its pathway.

1. Butanoyl-CoA:(acceptor) 2,3-oxidoreductase (rxn00868_c0), EC 1.3.1.44, 1.3.8.1
   NADH + H+ + Crotonyl-CoA -> NAD + Butyryl-CoA  (cytosol_0)
   Genes: Achromobacter_insuavis_AXX-A.fna_assembly.RAST.CDS.1167 or Achromobacter_insuavis_AXX-A.fna_assembly.RAST.CDS.2562 or Achromobacter_insuavis_AXX-A.fna_assembly.RAST.CDS.255 or Achromobacter_insuavis_AXX-A.fna_assembly.RAST.CDS.2244 or Achromobacter_insuavis_AXX-A.fna_assembly.RAST.CDS.4742 or Achromobacter_insuavis_AXX-A.fna_assembly.RAST.CDS.3045 or Achromobacter_insuavis_AXX-A.fna_assembly.RAST.CDS.2230 or Achromobacter_insuavis_AXX-A.fna_assembly.RAST.CDS.4547

2. L lysine carboxy lyase cadaverine forming (rxn00322_c0), EC 4.1.1.18
   L-Lysine + H+ -> CO2 + Cadaverine  (cytosol_0)
   Genes: Achromobacter_insuavis_AXX-A.fna_assembly.RAST.CDS.1375

3. 6-Amino-2-oxohexanoate cyclation (rxn02916_c0)
   2-Oxo-6-aminocaproate -> H2O + H+ + delta1-Piperideine-2-carboxylate  (cytosol_0)
   Genes: unknown gene

Genes: Achromobacter_insuavis_AXX-A.fna_assembly.RAST.CDS.1167, Achromobacter_insuavis_AXX-A.fna_assembly.RAST.CDS.2562, Achromobacter_insuavis_AXX-A.fna_assembly.RAST.CDS.255, Achromobacter_insuavis_AXX-A.fna_assembly.RAST.CDS.2244, Achromobacter_insuavis_AXX-A.fna_assembly.RAST.CDS.4742, Achromobacter_insuavis_AXX-A.fna_assembly.RAST.CDS.3045, Achromobacter_insuavis_AXX-A.fna_assembly.RAST.CDS.2230, Achromobacter_insuavis_AXX-A.fna_assembly.RAST.CDS.4547, Achromobacter_insuavis_AXX-A.fna_assembly.RAST.CDS.1375